Thiamine metabolism in Lactiplantibacillus plantarum
Subsystem of Lactobacillus plantarum strain CRL 1506 (Tjmoutinho/Lactobacillus), a genome-scale metabolic model of Lactiplantibacillus plantarum. It holds 8 reactions and 7 genes.
The model file names no subsystems; reactions are grouped by the subsystem or pathway that their identifiers have in BiGG, VMH, KEGG or MetaCyc, so a group may be only a fragment of its pathway.

1. ATP:thiamine diphosphotransferase, EC 2.7.6.2
   ATP + Thiamin ⇌ AMP + TPP + H+  (cytosol)
   Genes: 1590_._167_._peg_._2427

2. ATP:thiamin-phosphate phosphotransferase, EC 2.7.4.16
   ATP + H+ + Thiamine phosphate ⇌ ADP + TPP  (cytosol)
   Genes: 1590_._167_._peg_._2140

3. Thiamin hydrolase, EC 3.5.99.2
   H2O + Thiamin → H+ + Toxopyrimidine + 4-Methyl-5--2-hydroxyethyl-thiazole  (cytosol)
   Genes: 1590_._167_._peg_._1836

4. ATP:4-amino-5-hydroxymethyl-2-methylpyrimidine 5-phosphotransferase, EC 2.7.1.49
   ATP + Toxopyrimidine ⇌ ADP + H+ + 4-Amino-5-phosphomethyl-2-methylpyrimidine  (cytosol)
   Genes: 1590_._167_._peg_._1738

5. ATP:4-amino-2-methyl-5-phosphomethylpyrimidine phosphotransferase, EC 2.7.4.7
   ATP + H+ + 4-Amino-5-phosphomethyl-2-methylpyrimidine ⇌ ADP + 4-Amino-2-methyl-5-diphosphomethylpyrimidine  (cytosol)
   Genes: 1590_._167_._peg_._1738

6. 2-methyl-4-amino-5-hydroxymethylpyrimidine-diphosphate:4-methyl-5-(2-phosphoethyl)-thiazole 2-methyl-4-aminopyridine-5-methenyltransferase, EC 2.5.1.3
   4-Methyl-5--2-phosphoethyl-thiazole + 4-Amino-2-methyl-5-diphosphomethylpyrimidine ⇌ PPi + Thiamine phosphate  (cytosol)
   Genes: 1590_._167_._peg_._1739

7. ATP:4-methyl-5-(2-hydroxyethyl)-thiazole 2-phosphotransferase, EC 2.7.1.50
   ATP + 4-Methyl-5--2-hydroxyethyl-thiazole ⇌ ADP + H+ + 4-Methyl-5--2-phosphoethyl-thiazole  (cytosol)
   Genes: 1590_._167_._peg_._1737

8. 1-Deoxy-D-xylulose-5-phosphate pyruvate-lyase (carboxylating), EC 2.2.1.7
   Pyruvate + H+ + Glyceraldehyde3-phosphate → CO2 + 1-deoxy-D-xylulose5-phosphate  (cytosol)
   Genes: 1590_._167_._peg_._2458